One subsystem of Generated by homology with MetaCyc database (JunGeng/Microbiota-D3), a genome-scale metabolic model of Bilophila wadsworthia ATCC 49260: 3 reactions and 4 genes.

1. ribulose-phosphate 3-epimerase;ribulose phosphate 3-epimerase;pentose-5-phosphate 3-epimerase, EC 5.1.3.1
   D-ribulose 5-phosphate <-> D-xylulose 5-phosphate  (system)
   Genes: WP_005029476.1

2. transketolase;D-fructose 6-phosphate:D-glyceraldehyde-3-phosphate glycolaldehydetransferase, EC 2.2.1.1
   D-erythrose 4-phosphate + D-xylulose 5-phosphate <-> beta-D-fructofuranose 6-phosphate + D-glyceraldehyde 3-phosphate  (system)
   Genes: WCP94_RS01965 [WP_029434542.1] or WP_029435740.1 or WP_029436006.1

3. transketolase;sedoheptulose-7-phosphate:D-glyceraldehyde-3-phosphate glycoaldehyde transferase, EC 2.2.1.1
   Sedoheptulose7-phosphate + D-glyceraldehyde 3-phosphate <-> ribose-5-phosphate + D-xylulose 5-phosphate  (system)
   Genes: WCP94_RS01965 [WP_029434542.1] or WP_029435740.1 or WP_029436006.1

Genes: WCP94_RS01965, WP_029435740.1, WP_029436006.1, WP_005029476.1

Subsystem: pentose phosphate pathway (partial)